1520808.0 (lanl/friendlyNets): Vitamin B6 metabolism
Organism: Butyrivibrio sp. INlla14
5 reactions and 3 genes.
The model file names no subsystems; reactions are grouped by the subsystem or pathway that their identifiers have in BiGG, VMH, KEGG or MetaCyc, so a group may be only a fragment of its pathway.

1. ATP:pyridoxal 5'-phosphotransferase (rxn00124_c0), EC 2.7.1.35
   Pyridoxal + ATP => Pyridoxal phosphate + ADP + H+  (cytosol)
   Genes: SCY01789.1

2. O-Phospho-4-hydroxy-L-threonine phospho-lyase (adding water) (rxn03446_c0), EC 4.2.3.1
   4-(Phosphonooxy)-threonine + H2O => 4-Hydroxy-L-threonine + Phosphate  (cytosol)
   Genes: SCY19785.1

3. ATP:pyridoxine 5'-phosphotransferase (rxn01396_c0), EC 2.7.1.-, 2.7.1.35
   Pyridoxol + ATP => Pyridoxine phosphate + ADP + H+  (cytosol)
   Genes: SCY01789.1

4. ATP:pyridoxal 5'-phosphotransferase (rxn01807_c0), EC 2.7.1.35
   PM + ATP => Pyridoxamine phosphate + ADP + H+  (cytosol)
   Genes: SCY01789.1

5. O-Phospho-4-hydroxy-L-threonine:2-oxoglutarate aminotransferase (rxn03445_c0), EC 2.6.1.52
   2-Oxoglutarate + 4-(Phosphonooxy)-threonine <=> 2-Oxo-3-hydroxy-4-phosphobutanoate + L-Glutamate  (cytosol)
   Genes: SCY30111.1

Genes: SCY01789.1, SCY19785.1, SCY30111.1